Porphyrin and Chrophyll metabolism in Aspergillus
Subsystem of panAsp_v3 (panAsp-GEM), a genome-scale metabolic model of Aspergillus. It holds 16 reactions and 17 genes.

- L-glutamyl-tRNA(Glu) + NADPH → (S)-4-amino-5-oxopentanoic acid + transfer RNA + NADP(+) in the cytoplasm. Glutamyl-tRNA reductase (EC 1.2.1.70), no gene assigned.
- (S)-4-amino-5-oxopentanoic acid → 5-aminolevulinate in the cytoplasm. Glutamate-1-semialdehyde 2,1-aminomutase (EC 5.4.3.8), encoded by cluster_928.
- 2 5-aminolevulinate → H2O + porphobilinogen in the cytoplasm. Porphobilinogen synthase (EC 4.2.1.24), encoded by cluster_11307.
- H2O + 4 porphobilinogen → hydroxymethylbilane + 4 NH3 in the cytoplasm. Hydroxymethylbilane synthase (EC 2.5.1.61), encoded by cluster_11772 or cluster_12331.
- hydroxymethylbilane → H2O + uroporphyrinogen III in the cytoplasm. Uroporphyrinogen-III synthase (EC 4.2.1.75), encoded by cluster_12386.
- uroporphyrinogen III → 4 CO2 + coproporphyrinogen III in the cytoplasm. Uroporphyrinogen decarboxylase (EC 4.1.1.37), encoded by cluster_11329.
- S-adenosyl-L-methionine + uroporphyrinogen III → precorrins + S-adenosyl-L-homocysteine in the cytoplasm. Uroporphyrin-III C-methyltransferase (EC 2.1.1.107), encoded by cluster_6744.
- NAD(+) + precorrins → NADH + sirohydrochlorin in the cytoplasm. Precorrin-2 dehydrogenase (EC 1.3.1.76), encoded by cluster_15499.
- sirohydrochlorin → siroheme in the cytoplasm. Precorrin-2 dehydrogenase (EC 4.99.1.4), encoded by cluster_15499.
- glycine + succinyl-CoA → 5-aminolevulinate + CO2 + CoA in the mitochondrion. 5-aminolevulinic acid synthase (EC 2.3.1.37), encoded by cluster_5368.
- coproporphyrinogen III [mitochondrion] + oxygen [mitochondrion] → protoporphyrinogen [cytoplasm] + 2 CO2 [mitochondrion] + 2 H2O [mitochondrion]. Coproporphyrinogen III oxidase (EC 1.3.3.3), encoded by cluster_7040.
- protoporphyrinogen [cytoplasm] + oxygen [mitochondrion] → H2O [mitochondrion] + protoporphyrin [mitochondrion]. Protoporphyrinogen oxidase (EC 1.3.3.4), encoded by cluster_1990 or cluster_7220.
- protoporphyrin → heme b in the mitochondrion. Ferrochelatase (EC 4.99.1.1), encoded by cluster_418.
- heme b → heme o in the mitochondrion. Heme A farnesyltransferase (EC 2.5.1.-), encoded by cluster_7639.
- heme o → heme a in the mitochondrion. cytochrome oxidase assembly factor COX15, encoded by cluster_8138.
- apocytochrome C + heme b → cytochrome c in the mitochondrion. Cytochrome c1 heme lyase (EC 4.4.1.17), encoded by cluster_13846 or cluster_1827.